One subsystem of EMBL GEMs Odoribacter laneus YIT 12061, a genome-scale metabolic model of Odoribacter laneus YIT 12061: 5 reactions and 4 genes.
The model file names no subsystems; reactions are grouped by the subsystem or pathway that their identifiers have in BiGG, VMH, KEGG or MetaCyc, so a group may be only a fragment of its pathway.

reaction | equation | compartment | EC | gene rule | PMID
Acetyl CoA C acyltransferase  decanoyl CoA | Acetyl-CoA + Decanoyl CoA <-> 3-Oxododecanoyl-CoA + Coenzyme A | cytosol | 2.3.1.16 | - | -
Acetyl CoA C acyltransferase  dodecanoyl CoA | Acetyl-CoA + Dodecanoyl CoA n C120CoA <-> 3-Oxotetradecanoyl-CoA + Coenzyme A | cytosol | - | - | -
Acyl CoA dehydrogenase  decanoyl CoA | Nicotinamide adenine dinucleotide + Decanoyl CoA <-> Trans-Dec-2-enoyl-CoA + H+ + Nicotinamide adenine dinucleotide - reduced | cytosol | 1.1.1, 1.3.99.3 | HMPREF9449_RS10045 or HMPREF9449_RS10285 | -
Acyl CoA dehydrogenase  dodecanoyl CoA | Nicotinamide adenine dinucleotide + Dodecanoyl CoA n C120CoA <-> H+ + Nicotinamide adenine dinucleotide - reduced + Trans Dodec 2 enoyl CoA | cytosol | - | HMPREF9449_RS10045 or HMPREF9449_RS10285 | -
B-ketoacyl synthetase (n-C14:0) | Acetyl-CoA + 17 H+ + 6 Malonyl-CoA + 12 Nicotinamide adenine dinucleotide phosphate - reduced -> 6 CO2 + 7 Coenzyme A + 5 H2O + 12 Nicotinamide adenine dinucleotide phosphate + Tetradecanoate (n-C14:0) | cytosol | 2.3.1.41 | HMPREF9449_RS09555 and fabF | -

Subsystem: Lipids